Organism: Homo sapiens
Category: Metabolite Pathway / Metabolic

## Description
A triglyceride (TG, triacylglycerol, TAG, or triacylglyceride) is an ester derived from glycerol and three fatty acids. Triglycerides are the main constituents of body fat in humans and other animals, as well as vegetable fat. They are also present in the blood to enable the bidirectional transference of adipose fat and blood glucose from the liver, and are a major component of human skin oils. (Wikipedia) De novo biosynthesis of triglycerides is also known as the phosphatidic acid pathway, and it is mainly associated with the liver and adipose tissue. All membrane-localized enzymes are coloured dark green in the image. First, dihydroxyacetone phosphate (or glycerone phosphate) from glycolysis is used by the cytosolic enzyme glycerol-3-phosphate dehydrogenase [NAD(+)] to synthesize sn-glycerol 3-phosphate. Second, the mitochondrial outer membrane enzyme glycerol-3-phosphate acyltransferase esterifies an acyl-group to the sn-1 position of sn-glycerol 3-phosphate to form 1-acyl-sn-glycerol 3-phosphate (lysophosphatidic acid or LPA). The next three steps are localized to the endoplasmic reticulum membrane. The enzyme 1-acyl-sn-glycerol-3-phosphate acyltransferase converts LPA into phosphatidic acid (1,2-diacyl-sn-glycerol 3-phosphate) by esterifying an acyl-group to the sn-2 position of the glycerol backbone. Next, magnesium-dependent phosphatidate phosphatase catalyzes the conversion of phosphatidic acid into diacylglycerol. Last, the enzyme diacylglycerol O-acyltransferase synthesizes triacylglycerol from diacylglycerol and a fatty acyl-CoA.

## Reactions
1. NADH + Dihydroxyacetone phosphate + Hydrogen Ion => NAD + Glycerol 3-phosphate; catalyst: Glycerol-3-phosphate dehydrogenase [NAD(+)], cytoplasmic (GPD1)
2. Linoleoyl-CoA + Glycerol 3-phosphate => Coenzyme A + LPA(18:2(9Z,12Z)/0:0); catalyst: Glycerol-3-phosphate acyltransferase 1, mitochondrial (GPAM)
3. Tetracosanoyl-CoA + LPA(18:2(9Z,12Z)/0:0) => Coenzyme A + PA(18:2(9Z,12Z)/24:0); catalyst: 1-acyl-sn-glycerol-3-phosphate acyltransferase alpha (AGPAT1)
4. Water + PA(18:2(9Z,12Z)/24:0) => DG(18:2(9Z,12Z)/24:0/0:0) + Phosphate; catalyst: Phosphatidate phosphatase LPIN1 (LPIN1)
5. Linoleoyl-CoA + DG(18:2(9Z,12Z)/24:0/0:0) => Coenzyme A + TG(18:2(9Z,12Z)/24:0/18:2(9Z,12Z)); catalyst: Diacylglycerol O-acyltransferase 1 (DGAT1)

## Linked pathways
Glycolysis via Dihydroxyacetone phosphate

## Proteins
Glycerol-3-phosphate acyltransferase 1, mitochondrial (GPAM, Q9HCL2); Glycerol-3-phosphate dehydrogenase [NAD(+)], cytoplasmic (GPD1, P21695); 1-acyl-sn-glycerol-3-phosphate acyltransferase alpha (AGPAT1, Q99943); Diacylglycerol O-acyltransferase 1 (DGAT1, O75907); Phosphatidate phosphatase LPIN1 (LPIN1, Q14693)

## Metabolites
Coenzyme A; DG(18:2(9Z,12Z)/24:0/0:0); Dihydroxyacetone phosphate; Glycerol 3-phosphate; Hydrogen Ion; LPA(18:2(9Z,12Z)/0:0); Linoleoyl-CoA; NAD; NADH; PA(18:2(9Z,12Z)/24:0); Phosphate; TG(18:2(9Z,12Z)/24:0/18:2(9Z,12Z)); Tetracosanoyl-CoA; Water

## References
PMID 18238778, PMID 21873652, PMID 16214399, PMID 8944226, PMID 24549054, PMID 7772607, PMID 14702039, PMID 17974005

Pathway: De Novo Triacylglycerol Biosynthesis TG(18:2(9Z,12Z)/24:0/18:2(9Z,12Z)) (SMP0024190, PW025065)